Path2Models BMID000000140400: Pentose phosphate pathway
Organism: Eubacterium limosum (strain KIST612)
25 reactions and 50 genes.
The model assigns no subsystems; reactions are grouped by the KEGG pathway of their KEGG reaction, so a group may be only a fragment of its pathway. Arrows are two-way because the pipeline did not curate directions.

reaction | equation | compartment | EC | gene rule | PMID
MNXR2184_i: D-fructose-1,6-bisphosphate D-glyceraldehyde-3-phosphate-lyase (glycerone-phosphate-forming) | D-fructofuranose 1,6-bisphosphate(4-) ⇌ D-glyceraldehyde 3-phosphate + glycerone phosphate | intracellular | 4.1.2.13 | ELI_0764 or ELI_2861 or ELI_3370 or ELI_3469 or MetaCyc_GH0C_432_MONOMER or MetaCyc_GH0C_530_MONOMER or MetaCyc_GH0C_531_MONOMER or MetaCyc_GH0C_1075_MONOMER or MetaCyc_GH0C_3435_MONOMER | -
MNXR6972_i: D-glyceraldehyde 3-phosphate:NADP+ oxidoreductase | H2O + NADP(+) + D-glyceraldehyde 3-phosphate ⇌ 2 H(+) + 3-phospho-D-glycerate + NADPH | intracellular | 1.2.1.9 | ELI_1528 or ELI_0332 or ELI_1752 or ELI_3389 or MetaCyc_GH0C_1526_MONOMER | -
MNXR1794_i: 2-deoxy-D-ribose-5-phosphate acetaldehyde-lyase (D-glyceraldehyde-3-phosphate-forming) | D-glyceraldehyde 3-phosphate + acetaldehyde ⇌ 2-deoxy-D-ribofuranose 5-phosphate(2-) | intracellular | 4.1.2.4 | ELI_0044 or ELI_0052 or ELI_0581 or ELI_1830 or ELI_1942 or MetaCyc_GH0C_580_MONOMER or MetaCyc_GH0C_1827_MONOMER | -
MNXR34453_i: R02750 | H(+) + 2-deoxy-D-ribofuranose 5-phosphate(2-) + ADP ⇌ ATP + Deoxyribose | intracellular | 2.7.1.15 | ELI_1016 | -
MNXR4396_i: 2-deoxy-D-ribose 1-phosphate 1,5-phosphomutase | 2-deoxy-alpha-D-ribose 1-phosphate(2-) ⇌ 2-deoxy-D-ribofuranose 5-phosphate(2-) | intracellular | 5.4.2.7 | MetaCyc_GH0C_4182_MONOMER | -
MNXR56324_i: Sedoheptulose-7-phosphate:D-glyceraldehyde-3-phosphate glycolaldehyde transferase | sedoheptulose 7-phosphate(2-) + D-glyceraldehyde 3-phosphate ⇌ D-xylulose 5-phosphate(2-) + D-ribose 5-phosphate | intracellular | 2.2.1.1 | ELI_3932 or ELI_4107 or ELI_4108 or MetaCyc_GH0C_3993_MONOMER or MetaCyc_GH0C_4168_MONOMER or MetaCyc_GH0C_4169_MONOMER | -
MNXR55861_i: ATP:D-ribose-5-phosphate diphosphotransferase | H(+) + AMP + 5-phosphoribosyl diphosphate ⇌ ATP + D-ribose 5-phosphate | intracellular | 2.7.6.1 | ELI_3798 or MetaCyc_GH0C_3861_MONOMER | -
MNXR57089_i: ATP:D-ribose 5-phosphotransferase | H(+) + ADP + D-ribose 5-phosphate ⇌ ATP + beta-D-ribose | intracellular | 2.7.1.15 | ELI_1016 | -
MNXR55894_i: D-ribose-5-phosphate aldose-ketose-isomerase | D-ribulose 5-phosphate(2-) ⇌ D-ribose 5-phosphate | intracellular | 5.3.1.20, 5.3.1.6 | ELI_4124 or ELI_4297 or MetaCyc_GH0C_4185_MONOMER or MetaCyc_GH0C_4357_MONOMER | -
MNXR55844_i: D-Ribose 1,5-phosphomutase | alpha-D-ribose 1-phosphate(2-) ⇌ D-ribose 5-phosphate | intracellular | 5.4.2.2, 5.4.2.7 | ELI_4121 | -
MNXR4653_i: D-Ribulose-5-phosphate 3-epimerase | D-xylulose 5-phosphate(2-) ⇌ D-ribulose 5-phosphate(2-) | intracellular | 5.1.3.1 | ELI_0012 or MetaCyc_GH0C_12_MONOMER or MetaCyc_GH0C_4562_MONOMER | -
MNXR2793_i: 6-phospho-D-gluconate:NADP+ 2-oxidoreductase (decarboxylating) | CO(2) + D-ribulose 5-phosphate(2-) + NADPH ⇌ 6-phosphonatooxy-D-gluconate + NADP(+) | intracellular | 1.1.1.-, 1.1.1.44 | MetaCyc_GH0C_3656_MONOMER | -
MNXR4190_i: 6-Phospho-D-glucono-1,5-lactone lactonohydrolase | H2O + 6-O-phosphono-D-glucono-1,5-lactone ⇌ H(+) + 6-phosphonatooxy-D-gluconate | intracellular | 3.1.1.31 | - | -
MNXR2456_i: D-glucose-6-phosphate:NADP+ 1-oxidoreductase | H(+) + 6-O-phosphono-D-glucono-1,5-lactone + NADPH ⇌ NADP(+) + beta-D-glucose 6-phosphate(2-) | intracellular | 1.1.1.49 | - | -
MNXR6501_i: alpha-D-Glucose 6-phosphate ketol-isomerase | alpha-D-glucose 6-phosphate(2-) ⇌ beta-D-glucose 6-phosphate(2-) | intracellular | 5.1.3.15, 5.3.1.9 | ELI_1509 | -
MNXR35646_i: D-Fructose 6-phosphate:D-glyceraldehyde-3-phosphate glycolaldehyde transferase | D-xylulose 5-phosphate(2-) + D-erythrose 4-phosphate(2-) ⇌ D-glyceraldehyde 3-phosphate + beta-D-fructofuranose 6-phosphate(2-) | intracellular | 2.2.1.1 | ELI_3932 or ELI_4107 or ELI_4108 or MetaCyc_GH0C_3993_MONOMER or MetaCyc_GH0C_4168_MONOMER or MetaCyc_GH0C_4169_MONOMER | -
MNXR35645_i: sedoheptulose-7-phosphate:D-glyceraldehyde-3-phosphate glyceronetransferase | D-erythrose 4-phosphate(2-) + beta-D-fructofuranose 6-phosphate(2-) ⇌ sedoheptulose 7-phosphate(2-) + D-glyceraldehyde 3-phosphate | intracellular | 2.2.1.2 | ELI_3625 or MetaCyc_GH0C_3688_MONOMER | -
MNXR5894_i: D-Xylulose 5-phosphate D-glyceraldehyde-3-phosphate-lyase (adding phosphate; acetyl-phosphate-forming) | H2O + acetyl phosphate(2-) + D-glyceraldehyde 3-phosphate ⇌ D-xylulose 5-phosphate(2-) + phosphate | intracellular | 4.1.2.22, 4.1.2.9 | - | -
MNXR39694_i: ATP:D-fructose-6-phosphate 1-phosphotransferase | H(+) + D-fructofuranose 1,6-bisphosphate(4-) + ADP ⇌ ATP + beta-D-fructofuranose 6-phosphate(2-) | intracellular | 2.7.1.11 | ELI_3072 or ELI_4346 or MetaCyc_GH0C_3068_MONOMER | -
MNXR39683_i: D-Fructose-1,6-bisphosphate 1-phosphohydrolase | H2O + D-fructofuranose 1,6-bisphosphate(4-) ⇌ beta-D-fructofuranose 6-phosphate(2-) + phosphate | intracellular | 3.1.3.11 | ELI_4346 or ELI_3072 or MetaCyc_GH0C_4406_MONOMER | -
MNXR35757_i: alpha-D-Glucose 6-phosphate ketol-isomerase | beta-D-fructofuranose 6-phosphate(2-) ⇌ alpha-D-glucose 6-phosphate(2-) | intracellular | 5.3.1.9 | ELI_1509 or MetaCyc_GH0C_1507_MONOMER | -
MNXR39702_i: ADP:D-fructose-6-phosphate 1-phosphotransferase | H(+) + AMP + D-fructofuranose 1,6-bisphosphate(4-) ⇌ ADP + beta-D-fructofuranose 6-phosphate(2-) | intracellular | 2.7.1.146 | ELI_3072 or ELI_4346 | -
MNXR5689_i: D-Glucono-1,5-lactone lactonohydrolase | H2O + D-glucono-1,5-lactone ⇌ H(+) + D-gluconate | intracellular | 3.1.1.17 | ELI_2936 | -
MNXR2757_i: ATP:(R)-glycerate 2-phosphotransferase | H(+) + 2-phospho-D-glycerate + ADP ⇌ D-glycerate + ATP | intracellular | 2.7.1.165, 2.7.1.31 | MetaCyc_GH0C_2617_MONOMER | -
MNXR18225_i: glyceraldehyde ferredoxin oxidoreductase | H(+) + reduced ferredoxin + D-glycerate ⇌ oxidized ferredoxin + H2O + D-glyceraldehyde | intracellular | 1.2.7.5 | ELI_0332 or ELI_1752 or ELI_3389 | -